One subsystem of Recon3D_copy (cdanielmachado/fluxbound), a genome-scale metabolic model of Homo sapiens: 9 reactions and 100 genes (part 21 of 92).
The model file names no subsystems; reactions are grouped by the subsystem or pathway that their identifiers have in BiGG, VMH, KEGG or MetaCyc, so a group may be only a fragment of its pathway.

(continued) and DMAC2L and NSF and ATP5F1A and ATP5F1B and ATP5F1C and ATP5F1D and ATP5F1E and ATP5PB and ATP5MC2 and ATP5ME and ATP5PF and ATP5PO and ATP5MF) or (ATP5PD and ATP5MG and ATP5MGL and DMAC2L and NSF and ATP5F1A and ATP5F1B and ATP5F1C and ATP5F1D and ATP5F1E and ATP5PB and ATP5MC2 and ATP5ME and ATP5PF and ATP5PO and ATP5MF) or (ATP5PD and ATP5MG and ATP5MGL and DMAC2L and NSF and ATP5F1A and ATP5F1B and ATP5F1C and ATP5F1D and ATP5F1E and ATP5PB and ATP5MC2 and ATP5ME and ATP5PF and ATP5PO and ATP5MF) or (ATP5PD and ATP5MG and ATP5MGL and DMAC2L and NSF and ATP5F1A and ATP5F1B and ATP5F1C and ATP5F1D and ATP5F1E and ATP5PB and ATP5MC3 and ATP5ME and ATP5PF and ATP5PO and ATP5MF) or (ATP5PD and ATP5MG and ATP5MGL and DMAC2L and NSF and ATP5F1A and ATP5F1B and ATP5F1C and ATP5F1D and ATP5F1E and ATP5PB and ATP5MC3 and ATP5ME and ATP5PF and ATP5PO and ATP5MF) or (ATP5PD and ATP5MG and ATP5MGL and DMAC2L and NSF and ATP5F1A and ATP5F1B and ATP5F1C and ATP5F1D and ATP5F1E and ATP5PB and ATP5MC3 and ATP5ME and ATP5PF and ATP5PO and ATP5MF) or (ATP5PD and ATP5MG and ATP5MGL and DMAC2L and NSF and ATP5F1A and ATP5F1B and ATP5F1C and ATP5F1D and ATP5F1E and ATP5PB and ATP5MC3 and ATP5ME and ATP5PF and ATP5PO and ATP5MF) or (ATP5PD and ATP5MG and ATP5MGL and DMAC2L and NSF and ATP5F1A and ATP5F1B and ATP5F1C and ATP5F1D and ATP5F1E and ATP5PB and ATP5MC3 and ATP5ME and ATP5PF and ATP5PO and ATP5MF) or (ATP5PD and ATP5MG and ATP5MGL and DMAC2L and NSF and ATP5F1A and ATP5F1B and ATP5F1C and ATP5F1D and ATP5F1E and ATP5PB and ATP5MC3 and ATP5ME and ATP5PF and ATP5PO and ATP5MF) or (ATP5PD and ATP5MG and ATP5MGL and DMAC2L and NSF and ATP5F1A and ATP5F1B and ATP5F1C and ATP5F1D and ATP5F1E and ATP5PB and ATP5MC3 and ATP5ME and ATP5PF and ATP5PO and ATP5MF) or (ATP5PD and ATP5MG and ATP5MGL and DMAC2L and NSF and ATP5F1A and ATP5F1B and ATP5F1C and ATP5F1D and ATP5F1E and ATP5PB and ATP5MC3 and ATP5ME and ATP5PF and ATP5PO and ATP5MF) or (ATP5PD and ATP5MG and ATP5MGL and DMAC2L and NSF and ATP5F1A and ATP5F1B and ATP5F1C and ATP5F1D and ATP5F1E and ATP5PB and ATP5MC3 and ATP5ME and ATP5PF and ATP5PO and ATP5MF) or (ATP5PD and ATP5MG and ATP5MGL and DMAC2L and NSF and ATP5F1A and ATP5F1B and ATP5F1C and ATP5F1D and ATP5F1E and ATP5PB and ATP5MC3 and ATP5ME and ATP5PF and ATP5PO and ATP5MF) or (ATP5PD and ATP5MG and ATP5MGL and DMAC2L and NSF and ATP5F1A and ATP5F1B and ATP5F1C and ATP5F1D and ATP5F1E and ATP5PB and ATP5MC3 and ATP5ME and ATP5PF and ATP5PO and ATP5MF) or (ATP5PD and ATP5MG and ATP5MGL and DMAC2L and NSF and ATP5F1A and ATP5F1B and ATP5F1C and ATP5F1D and ATP5F1E and ATP5PB and ATP5MC3 and ATP5ME and ATP5PF and ATP5PO and ATP5MF) or (ATP5PD and ATP5MG and ATP5MGL and DMAC2L and NSF and ATP5F1A and ATP5F1B and ATP5F1C and ATP5F1D and ATP5F1E and ATP5PB and ATP5MC3 and ATP5ME and ATP5PF and ATP5PO and ATP5MF) or (ATP5PD and ATP5MG and ATP5MGL and DMAC2L and NSF and ATP5F1A and ATP5F1B and ATP5F1C and ATP5F1D and ATP5F1E and ATP5PB and ATP5MC3 and ATP5ME and ATP5PF and ATP5PO and ATP5MF) or (ATP5PD and ATP5MG and ATP5MGL and DMAC2L and NSF and ATP5F1A and ATP5F1B and ATP5F1C and ATP5F1D and ATP5F1E and ATP5PB and ATP5MC3 and ATP5ME and ATP5PF and ATP5PO and ATP5MF) or (ATP5PD and ATP5MG and ATP5MGL and DMAC2L and NSF and ATP5F1A and ATP5F1B and ATP5F1C and ATP5F1D and ATP5F1E and ATP5PB and ATP5MC3 and ATP5ME and ATP5PF and ATP5PO and ATP5MF) or (ATP5PD and ATP5MG and ATP5MGL and DMAC2L and NSF and ATP5F1A and ATP5F1B and ATP5F1C and ATP5F1D and ATP5F1E and ATP5PB and ATP5MC3 and ATP5ME and ATP5PF and ATP5PO and ATP5MF) or (ATP5PD and ATP5MG and ATP5MGL and DMAC2L and NSF and ATP5F1A and ATP5F1B and ATP5F1C and ATP5F1D and ATP5F1E and ATP5PB and ATP5MC3 and ATP5ME and ATP5PF and ATP5PO and ATP5MF) or (ATP5PD and ATP5MG and ATP5MGL and DMAC2L and NSF and ATP5F1A and ATP5F1B and ATP5F1C and ATP5F1D and ATP5F1E and ATP5PB and ATP5MC3 and ATP5ME and ATP5PF and ATP5PO and ATP5MF) or (ATP5PD and ATP5MG and ATP5MGL and DMAC2L and NSF and ATP5F1A and ATP5F1B and ATP5F1C and ATP5F1D and ATP5F1E and ATP5PB and ATP5MC3 and ATP5ME and ATP5PF and ATP5PO and ATP5MF) or (ATP5PD and ATP5MG and ATP5MGL and DMAC2L and NSF and ATP5F1A and ATP5F1B and ATP5F1C and ATP5F1D and ATP5F1E and ATP5PB and ATP5MC3 and ATP5ME and ATP5PF and ATP5PO and ATP5MF) or (ATP5PD and ATP5MG and ATP5MGL and DMAC2L and NSF and ATP5F1A and ATP5F1B and ATP5F1C and ATP5F1D and ATP5F1E and ATP5PB and ATP5MC3 and ATP5ME and ATP5PF and ATP5PO and ATP5MF) or (ATP5PD and ATP5MG and ATP5MGL and DMAC2L and NSF and ATP5F1A and ATP5F1B and ATP5F1C and ATP5F1D and ATP5F1E and ATP5PB and ATP5MC3 and ATP5ME and ATP5PF and ATP5PO and ATP5MF) or (ATP5PD and ATP5MG and ATP5MGL and DMAC2L and NSF and ATP5F1A and ATP5F1B and ATP5F1C and ATP5F1D and ATP5F1E and ATP5PB and ATP5MC3 and ATP5ME and ATP5PF and ATP5PO and ATP5MF) or (ATP5PD and ATP5MG and ATP5MGL and DMAC2L and NSF and ATP5F1A and ATP5F1B and ATP5F1C and ATP5F1D and ATP5F1E and ATP5PB and ATP5MC3 and ATP5ME and ATP5PF and ATP5PO and ATP5MF) or (ATP5PD and ATP5MG and ATP5MGL and DMAC2L and NSF and ATP5F1A and ATP5F1B and ATP5F1C and ATP5F1D and ATP5F1E and ATP5PB and ATP5MC3 and ATP5ME and ATP5PF and ATP5PO and ATP5MF) or (ATP5PD and ATP5MG and ATP5MGL and DMAC2L and NSF and ATP5F1A and ATP5F1B and ATP5F1C and ATP5F1D and ATP5F1E and ATP5PB and ATP5MC3 and ATP5ME and ATP5PF and ATP5PO and ATP5MF) or (ATP5PD and ATP5MG and ATP5MGL and DMAC2L and NSF and ATP5F1A and ATP5F1B and ATP5F1C and ATP5F1D and ATP5F1E and ATP5PB and ATP5MC3 and ATP5ME and ATP5PF and ATP5PO and ATP5MF) or (ATP5PD and ATP5MG and ATP5MGL and DMAC2L and NSF and ATP5F1A and ATP5F1B and ATP5F1C and ATP5F1D and ATP5F1E and ATP5PB and ATP5MC3 and ATP5ME and ATP5PF and ATP5PO and ATP5MF) or (ATP5PD and ATP5MG and ATP5MGL and DMAC2L and NSF and ATP5F1A and ATP5F1B and ATP5F1C and ATP5F1D and ATP5F1E and ATP5PB and ATP5MC3 and ATP5ME and ATP5PF and ATP5PO and ATP5MF) or (ATP5PD and ATP5MG and ATP5MGL and DMAC2L and NSF and ATP5F1A and ATP5F1B and ATP5F1C and ATP5F1D and ATP5F1E and ATP5PB and ATP5MC3 and ATP5ME and ATP5PF and ATP5PO and ATP5MF) or (ATP5PD and ATP5MG and ATP5MGL and DMAC2L and NSF and ATP5F1A and ATP5F1B and ATP5F1C and ATP5F1D and ATP5F1E and ATP5PB and ATP5MC3 and ATP5ME and ATP5PF and ATP5PO and ATP5MF) or (ATP5PD and ATP5MG and ATP5MGL and DMAC2L and NSF and ATP5F1A and ATP5F1B and ATP5F1C and ATP5F1D and ATP5F1E and ATP5PB and ATP5MC3 and ATP5ME and ATP5PF and ATP5PO and ATP5MF) or (ATP5PD and ATP5MG and ATP5MGL and DMAC2L and NSF and ATP5F1A and ATP5F1B and ATP5F1C and ATP5F1D and ATP5F1E and ATP5PB and ATP5MC3 and ATP5ME and ATP5PF and ATP5PO and ATP5MF) or (ATP5PD and ATP5MG and ATP5MGL and DMAC2L and NSF and ATP5F1A and ATP5F1B and ATP5F1C and ATP5F1D and ATP5F1E and ATP5PB and ATP5MC3 and ATP5ME and ATP5PF and ATP5PO and ATP5MF) or (ATP5PD and ATP5MG and ATP5MGL and DMAC2L and NSF and ATP5F1A and ATP5F1B and ATP5F1C and ATP5F1D and ATP5F1E and ATP5PB and ATP5MC3 and ATP5ME and ATP5PF and ATP5PO and ATP5MF) or (ATP5PD and ATP5MG and ATP5MGL and DMAC2L and NSF and ATP5F1A and ATP5F1B and ATP5F1C and ATP5F1D and ATP5F1E and ATP5PB and ATP5MC3 and ATP5ME and ATP5PF and ATP5PO and ATP5MF) or (ATP5PD and ATP5MG and ATP5MGL and DMAC2L and NSF and ATP5F1A and ATP5F1B and ATP5F1C and ATP5F1D and ATP5F1E and ATP5PB and ATP5MC3 and ATP5ME and ATP5PF and ATP5PO and ATP5MF) or (ATP5PD and ATP5MG and ATP5MGL and DMAC2L and NSF and ATP5F1A and ATP5F1B and ATP5F1C and ATP5F1D and ATP5F1E and ATP5PB and ATP5MC3 and ATP5ME and ATP5PF and ATP5PO and ATP5MF) or (ATP5PD and ATP5MG and ATP5MGL and DMAC2L and NSF and ATP5F1A and ATP5F1B and ATP5F1C and ATP5F1D and ATP5F1E and ATP5PB and ATP5MC3 and ATP5ME and ATP5PF and ATP5PO and ATP5MF) or (ATP5PD and ATP5MG and ATP5MGL and DMAC2L and NSF and ATP5F1A and ATP5F1B and ATP5F1C and ATP5F1D and ATP5F1E and ATP5PB and ATP5MC3 and ATP5ME and ATP5PF and ATP5PO and ATP5MF) or (ATP5PD and ATP5MG and ATP5MGL and DMAC2L and NSF and ATP5F1A and ATP5F1B and ATP5F1C and ATP5F1D and ATP5F1E and ATP5PB and ATP5MC3 and ATP5ME and ATP5PF and ATP5PO and ATP5MF) or (ATP5PD and ATP5MG and ATP5MGL and DMAC2L and NSF and ATP5F1A and ATP5F1B and ATP5F1C and ATP5F1D and ATP5F1E and ATP5PB and ATP5MC3 and ATP5ME and ATP5PF and ATP5PO and ATP5MF) or (ATP5PD and ATP5MG and ATP5MGL and DMAC2L and NSF and ATP5F1A and ATP5F1B and ATP5F1C and ATP5F1D and ATP5F1E and ATP5PB and ATP5MC3 and ATP5ME and ATP5PF and ATP5PO and ATP5MF) or (ATP5PD and ATP5MG and ATP5MGL and DMAC2L and NSF and ATP5F1A and ATP5F1B and ATP5F1C and ATP5F1D and ATP5F1E and ATP5PB and ATP5MC3 and ATP5ME and ATP5PF and ATP5PO and ATP5MF) or (ATP5PD and ATP5MG and ATP5MGL and DMAC2L and NSF and ATP5F1A and ATP5F1B and ATP5F1C and ATP5F1D and ATP5F1E and ATP5PB and ATP5MC1 and ATP5ME and ATP5PF and ATP5PO and ATP5MF) or (ATP5PD and ATP5MG and ATP5MGL and DMAC2L and NSF and ATP5F1A and ATP5F1B and ATP5F1C and ATP5F1D and ATP5F1E and ATP5PB and ATP5MC1 and ATP5ME and ATP5PF and ATP5PO and ATP5MF) or (ATP5PD and ATP5MG and ATP5MGL and DMAC2L and NSF and ATP5F1A and ATP5F1B and ATP5F1C and ATP5F1D and ATP5F1E and ATP5PB and ATP5MC1 and ATP5ME and ATP5PF and ATP5PO and ATP5MF) or (ATP5PD and ATP5MG and ATP5MGL and DMAC2L and NSF and ATP5F1A and ATP5F1B and ATP5F1C and ATP5F1D and ATP5F1E and ATP5PB and ATP5MC1 and ATP5ME and ATP5PF and ATP5PO and ATP5MF) or (ATP5PD and ATP5MG and ATP5MGL and DMAC2L and NSF and ATP5F1A and ATP5F1B and ATP5F1C and ATP5F1D and ATP5F1E and ATP5PB and ATP5MC1 and ATP5ME and ATP5PF and ATP5PO and ATP5MF) or (ATP5PD and ATP5MG and ATP5MGL and DMAC2L and NSF and ATP5F1A and ATP5F1B and ATP5F1C and ATP5F1D and ATP5F1E and ATP5PB and ATP5MC1 and ATP5ME and ATP5PF and ATP5PO and ATP5MF) or (ATP5PD and ATP5MG and ATP5MGL and DMAC2L and NSF and ATP5F1A and ATP5F1B and ATP5F1C and ATP5F1D and ATP5F1E and ATP5PB and ATP5MC1 and ATP5ME and ATP5PF and ATP5PO and ATP5MF) or (ATP5PD and ATP5MG and ATP5MGL and DMAC2L and NSF and ATP5F1A and ATP5F1B and ATP5F1C and ATP5F1D and ATP5F1E and ATP5PB and ATP5MC1 and ATP5ME and ATP5PF and ATP5PO and ATP5MF) or (ATP5PD and ATP5MG and ATP5MGL and DMAC2L and NSF and ATP5F1A and ATP5F1B and ATP5F1C and ATP5F1D and ATP5F1E and ATP5PB and ATP5MC1 and ATP5ME and ATP5PF and ATP5PO and ATP5MF) or (ATP5PD and ATP5MG and ATP5MGL and DMAC2L and NSF and ATP5F1A and ATP5F1B and ATP5F1C and ATP5F1D and ATP5F1E and ATP5PB and ATP5MC1 and ATP5ME and ATP5PF and ATP5PO and ATP5MF) or (ATP5PD and ATP5MG and ATP5MGL and DMAC2L and NSF and ATP5F1A and ATP5F1B and ATP5F1C and ATP5F1D and ATP5F1E and ATP5PB and ATP5MC1 and ATP5ME and ATP5PF and ATP5PO and ATP5MF) or (ATP5PD and ATP5MG and ATP5MGL and DMAC2L and NSF and ATP5F1A and ATP5F1B and ATP5F1C and ATP5F1D and ATP5F1E and ATP5PB and ATP5MC1 and ATP5ME and ATP5PF and ATP5PO and ATP5MF) or (ATP5PD and ATP5MG and ATP5MGL and DMAC2L and NSF and ATP5F1A and ATP5F1B and ATP5F1C and ATP5F1D and ATP5F1E and ATP5PB and ATP5MC1 and ATP5ME and ATP5PF and ATP5PO and ATP5MF) or (ATP5PD and ATP5MG and ATP5MGL and DMAC2L and NSF and ATP5F1A and ATP5F1B and ATP5F1C and ATP5F1D and ATP5F1E and ATP5PB and ATP5MC1 and ATP5ME and ATP5PF and ATP5PO and ATP5MF) or (ATP5PD and ATP5MG and ATP5MGL and DMAC2L and NSF and ATP5F1A and ATP5F1B and ATP5F1C and ATP5F1D and ATP5F1E and ATP5PB and ATP5MC1 and ATP5ME and ATP5PF and ATP5PO and ATP5MF) or (ATP5PD and ATP5MG and ATP5MGL and DMAC2L and NSF and ATP5F1A and ATP5F1B and ATP5F1C and ATP5F1D and ATP5F1E and ATP5PB and ATP5MC1 and ATP5ME and ATP5PF and ATP5PO and ATP5MF) or (ATP5PD and ATP5MG and ATP5MGL and DMAC2L and NSF and ATP5F1A and ATP5F1B and ATP5F1C and ATP5F1D and ATP5F1E and ATP5PB and ATP5MC1 and ATP5ME and ATP5PF and ATP5PO and ATP5MF) or (ATP5PD and ATP5MG and ATP5MGL and DMAC2L and NSF and ATP5F1A and ATP5F1B and ATP5F1C and ATP5F1D and ATP5F1E and ATP5PB and ATP5MC1 and ATP5ME and ATP5PF and ATP5PO and ATP5MF) or (ATP5PD and ATP5MG and ATP5MGL and DMAC2L and NSF and ATP5F1A and ATP5F1B and ATP5F1C and ATP5F1D and ATP5F1E and ATP5PB and ATP5MC1 and ATP5ME and ATP5PF and ATP5PO and ATP5MF) or (ATP5PD and ATP5MG and ATP5MGL and DMAC2L and NSF and ATP5F1A and ATP5F1B and ATP5F1C and ATP5F1D and ATP5F1E and ATP5PB and ATP5MC1 and ATP5ME and ATP5PF and ATP5PO and ATP5MF) or (ATP5PD and ATP5MG and ATP5MGL and DMAC2L and NSF and ATP5F1A and ATP5F1B and ATP5F1C and ATP5F1D and ATP5F1E and ATP5PB and ATP5MC1 and ATP5ME and ATP5PF and ATP5PO and ATP5MF) or (ATP5PD and ATP5MG and ATP5MGL and DMAC2L and NSF and ATP5F1A and ATP5F1B and ATP5F1C and ATP5F1D and ATP5F1E and ATP5PB and ATP5MC1 and ATP5ME and ATP5PF and ATP5PO and ATP5MF) or (ATP5PD and ATP5MG and ATP5MGL and DMAC2L and NSF and ATP5F1A and ATP5F1B and ATP5F1C and ATP5F1D and ATP5F1E and ATP5PB and ATP5MC1 and ATP5ME and ATP5PF and ATP5PO and ATP5MF) or (ATP5PD and ATP5MG and ATP5MGL and DMAC2L and NSF and ATP5F1A and ATP5F1B and ATP5F1C and ATP5F1D and ATP5F1E and ATP5PB and ATP5MC1 and ATP5ME and ATP5PF and ATP5PO and ATP5MF) or (ATP5PD and ATP5MG and ATP5MGL and DMAC2L and NSF and ATP5F1A and ATP5F1B and ATP5F1C and ATP5F1D and ATP5F1E and ATP5PB and ATP5MC1 and ATP5ME and ATP5PF and ATP5PO and ATP5MF) or (ATP5PD and ATP5MG and ATP5MGL and DMAC2L and NSF and ATP5F1A and ATP5F1B and ATP5F1C and ATP5F1D and ATP5F1E and ATP5PB and ATP5MC1 and ATP5ME and ATP5PF and ATP5PO and ATP5MF) or (ATP5PD and ATP5MG and ATP5MGL and DMAC2L and NSF and ATP5F1A and ATP5F1B and ATP5F1C and ATP5F1D and ATP5F1E and ATP5PB and ATP5MC1 and ATP5ME and ATP5PF and ATP5PO and ATP5MF) or (ATP5PD and ATP5MG and ATP5MGL and DMAC2L and NSF and ATP5F1A and ATP5F1B and ATP5F1C and ATP5F1D and ATP5F1E and ATP5PB and ATP5MC1 and ATP5ME and ATP5PF and ATP5PO and ATP5MF) or (ATP5PD and ATP5MG and ATP5MGL and DMAC2L and NSF and ATP5F1A and ATP5F1B and ATP5F1C and ATP5F1D and ATP5F1E and ATP5PB and ATP5MC1 and ATP5ME and ATP5PF and ATP5PO and ATP5MF) or (ATP5PD and ATP5MG and ATP5MGL and DMAC2L and NSF and ATP5F1A and ATP5F1B and ATP5F1C and ATP5F1D and ATP5F1E and ATP5PB and ATP5MC1 and ATP5ME and ATP5PF and ATP5PO and ATP5MF) or (ATP5PD and ATP5MG and ATP5MGL and DMAC2L and NSF and ATP5F1A and ATP5F1B and ATP5F1C and ATP5F1D and ATP5F1E and ATP5PB and ATP5MC2 and ATP5ME and ATP5PF and ATP5PO and ATP5MF) or (ATP5PD and ATP5MG and ATP5MGL and DMAC2L and NSF and ATP5F1A and ATP5F1B and ATP5F1C and ATP5F1D and ATP5F1E and ATP5PB and ATP5MC2 and ATP5ME and ATP5PF and ATP5PO and ATP5MF) or (ATP5PD and ATP5MG and ATP5MGL and DMAC2L and NSF and ATP5F1A and ATP5F1B and ATP5F1C and ATP5F1D and ATP5F1E and ATP5PB and ATP5MC2 and ATP5ME and ATP5PF and ATP5PO and ATP5MF) or (ATP5PD and ATP5MG and ATP5MGL and DMAC2L and NSF and ATP5F1A and ATP5F1B and ATP5F1C and ATP5F1D and ATP5F1E and ATP5PB and ATP5MC2 and ATP5ME and ATP5PF and ATP5PO and ATP5MF) or (ATP5PD and ATP5MG and ATP5MGL and DMAC2L and NSF and ATP5F1A and ATP5F1B and ATP5F1C and ATP5F1D and ATP5F1E and ATP5PB and ATP5MC2 and ATP5ME and ATP5PF and ATP5PO and ATP5MF) or (ATP5PD and ATP5MG and ATP5MGL and DMAC2L and NSF and ATP5F1A and ATP5F1B and ATP5F1C and ATP5F1D and ATP5F1E and ATP5PB and ATP5MC2 and ATP5ME and ATP5PF and ATP5PO and ATP5MF) or (ATP5PD and ATP5MG and ATP5MGL and DMAC2L and NSF and ATP5F1A and ATP5F1B and ATP5F1C and ATP5F1D and ATP5F1E and ATP5PB and ATP5MC2 and ATP5ME and ATP5PF and ATP5PO and ATP5MF) or (ATP5PD and ATP5MG and ATP5MGL and DMAC2L and NSF and ATP5F1A and ATP5F1B and ATP5F1C and ATP5F1D and ATP5F1E and ATP5PB and ATP5MC2 and ATP5ME and ATP5PF and ATP5PO and ATP5MF) or (ATP5PD and ATP5MG and ATP5MGL and DMAC2L and NSF and ATP5F1A and ATP5F1B and ATP5F1C and ATP5F1D and ATP5F1E and ATP5PB and ATP5MC2 and ATP5ME and ATP5PF and ATP5PO and ATP5MF) or (ATP5PD and ATP5MG and ATP5MGL and DMAC2L and NSF and ATP5F1A and ATP5F1B and ATP5F1C and ATP5F1D and ATP5F1E and ATP5PB and ATP5MC2 and ATP5ME and ATP5PF and ATP5PO and ATP5MF) or (ATP5PD and ATP5MG and ATP5MGL and DMAC2L and NSF and ATP5F1A and ATP5F1B and ATP5F1C and ATP5F1D and ATP5F1E and ATP5PB and ATP5MC2 and ATP5ME and ATP5PF and ATP5PO and ATP5MF) or (ATP5PD and ATP5MG and ATP5MGL and DMAC2L and NSF and ATP5F1A and ATP5F1B and ATP5F1C and ATP5F1D and ATP5F1E and ATP5PB and ATP5MC2 and ATP5ME and ATP5PF and ATP5PO and ATP5MF) or (ATP5PD and ATP5MG and ATP5MGL and DMAC2L and NSF and ATP5F1A and ATP5F1B and ATP5F1C and ATP5F1D and ATP5F1E and ATP5PB and ATP5MC2 and ATP5ME and ATP5PF and ATP5PO and ATP5MF) or (ATP5PD and ATP5MG and ATP5MGL and DMAC2L and NSF and ATP5F1A and ATP5F1B and ATP5F1C and ATP5F1D and ATP5F1E and ATP5PB and ATP5MC2 and ATP5ME and ATP5PF and ATP5PO and ATP5MF) or (ATP5PD and ATP5MG and ATP5MGL and DMAC2L and NSF and ATP5F1A and ATP5F1B and ATP5F1C and ATP5F1D and ATP5F1E and ATP5PB and ATP5MC2 and ATP5ME and ATP5PF and ATP5PO and ATP5MF) or (ATP5PD and ATP5MG and ATP5MGL and DMAC2L and NSF and ATP5F1A and ATP5F1B and ATP5F1C and ATP5F1D and ATP5F1E and ATP5PB and ATP5MC2 and ATP5ME and ATP5PF and ATP5PO and ATP5MF) or (ATP5PD and ATP5MG and ATP5MGL and DMAC2L and NSF and ATP5F1A and ATP5F1B and ATP5F1C and ATP5F1D and ATP5F1E and ATP5PB and ATP5MC2 and ATP5ME and ATP5PF and ATP5PO and ATP5MF) or (ATP5PD and ATP5MG and ATP5MGL and DMAC2L and NSF and ATP5F1A and ATP5F1B and ATP5F1C and ATP5F1D and ATP5F1E and ATP5PB and ATP5MC2 and ATP5ME and ATP5PF and ATP5PO and ATP5MF) or (ATP5PD and ATP5MG and ATP5MGL and DMAC2L and NSF and ATP5F1A and ATP5F1B and ATP5F1C and ATP5F1D and ATP5F1E and ATP5PB and ATP5MC2 and ATP5ME and ATP5PF and ATP5PO and ATP5MF) or (ATP5PD and ATP5MG and ATP5MGL and DMAC2L and NSF and ATP5F1A and ATP5F1B and ATP5F1C and ATP5F1D and ATP5F1E and ATP5PB and ATP5MC2 and ATP5ME and ATP5PF and ATP5PO and ATP5MF) or (ATP5PD and ATP5MG and ATP5MGL and DMAC2L and NSF and ATP5F1A and ATP5F1B and ATP5F1C and ATP5F1D and ATP5F1E and ATP5PB and ATP5MC2 and ATP5ME and ATP5PF and ATP5PO and ATP5MF) or (ATP5PD and ATP5MG and ATP5MGL and DMAC2L and NSF and ATP5F1A and ATP5F1B and ATP5F1C and ATP5F1D and ATP5F1E and ATP5PB and ATP5MC2 and ATP5ME and ATP5PF and ATP5PO and ATP5MF) or (ATP5PD and ATP5MG and ATP5MGL and DMAC2L and NSF and ATP5F1A and ATP5F1B and ATP5F1C and ATP5F1D and ATP5F1E and ATP5PB and ATP5MC2 and ATP5ME and ATP5PF and ATP5PO and ATP5MF) or (ATP5PD and ATP5MG and ATP5MGL and DMAC2L and NSF and ATP5F1A and ATP5F1B and ATP5F1C and ATP5F1D and ATP5F1E and ATP5PB and ATP5MC2 and ATP5ME and ATP5PF and ATP5PO and ATP5MF) or (ATP5PD and ATP5MG and ATP5MGL and DMAC2L and NSF and ATP5F1A and ATP5F1B and ATP5F1C and ATP5F1D and ATP5F1E and ATP5PB and ATP5MC2 and ATP5ME and ATP5PF and ATP5PO and ATP5MF) or (ATP5PD and ATP5MG and ATP5MGL and DMAC2L and NSF and ATP5F1A and ATP5F1B and ATP5F1C and ATP5F1D and ATP5F1E and ATP5PB and ATP5MC2 and ATP5ME and ATP5PF and ATP5PO and ATP5MF) or (ATP5PD and ATP5MG and ATP5MGL and DMAC2L and NSF and ATP5F1A and ATP5F1B and ATP5F1C and ATP5F1D and ATP5F1E and ATP5PB and ATP5MC2 and ATP5ME and ATP5PF and ATP5PO and ATP5MF) or (ATP5PD and ATP5MG and ATP5MGL and DMAC2L and NSF and ATP5F1A and ATP5F1B and ATP5F1C and ATP5F1D and ATP5F1E and ATP5PB and ATP5MC2 and ATP5ME and ATP5PF and ATP5PO and ATP5MF) or (ATP5PD and ATP5MG and ATP5MGL and DMAC2L and NSF and ATP5F1A and ATP5F1B and ATP5F1C and ATP5F1D and ATP5F1E and ATP5PB and ATP5MC2 and ATP5ME and ATP5PF and ATP5PO and ATP5MF) or (ATP5PD and ATP5MG and ATP5MGL and DMAC2L and NSF and ATP5F1A and ATP5F1B and ATP5F1C and ATP5F1D and ATP5F1E and ATP5PB and ATP5MC2 and ATP5ME and ATP5PF and ATP5PO and ATP5MF) or (ATP5PD and ATP5MG and ATP5MGL and DMAC2L and NSF and ATP5F1A and ATP5F1B and ATP5F1C and ATP5F1D and ATP5F1E and ATP5PB and ATP5MC3 and ATP5ME and ATP5PF and ATP5PO and ATP5MF) or (ATP5PD and ATP5MG and ATP5MGL and DMAC2L and NSF and ATP5F1A and ATP5F1B and ATP5F1C and ATP5F1D and ATP5F1E and ATP5PB and ATP5MC3 and ATP5ME and ATP5PF and ATP5PO and ATP5MF) or (ATP5PD and ATP5MG and ATP5MGL and DMAC2L and NSF and ATP5F1A and ATP5F1B and ATP5F1C and ATP5F1D and ATP5F1E and ATP5PB and ATP5MC3 and ATP5ME and ATP5PF and ATP5PO and ATP5MF) or (ATP5PD and ATP5MG and ATP5MGL and DMAC2L and NSF and ATP5F1A and ATP5F1B and ATP5F1C and ATP5F1D and ATP5F1E and ATP5PB and ATP5MC3 and ATP5ME and ATP5PF and ATP5PO and ATP5MF) or (ATP5PD and ATP5MG and ATP5MGL and DMAC2L and NSF and ATP5F1A and ATP5F1B and ATP5F1C and ATP5F1D and ATP5F1E and ATP5PB and ATP5MC3 and ATP5ME and ATP5PF and ATP5PO and ATP5MF) or (ATP5PD and ATP5MG and ATP5MGL and DMAC2L and NSF and ATP5F1A and ATP5F1B and ATP5F1C and ATP5F1D and ATP5F1E and ATP5PB and ATP5MC3 and ATP5ME and ATP5PF and ATP5PO and ATP5MF) or (ATP5PD and ATP5MG and ATP5MGL and DMAC2L and NSF and ATP5F1A and ATP5F1B and ATP5F1C and ATP5F1D and ATP5F1E and ATP5PB and ATP5MC3 and ATP5ME and ATP5PF and ATP5PO and ATP5MF) or (ATP5PD and ATP5MG and ATP5MGL and DMAC2L and NSF and ATP5F1A and ATP5F1B and ATP5F1C and ATP5F1D and ATP5F1E and ATP5PB and ATP5MC3 and ATP5ME and ATP5PF and ATP5PO and ATP5MF) or (ATP5PD and ATP5MG and ATP5MGL and DMAC2L and NSF and ATP5F1A and ATP5F1B and ATP5F1C and ATP5F1D and ATP5F1E and ATP5PB and ATP5MC3 and ATP5ME and ATP5PF and ATP5PO and ATP5MF) or (ATP5PD and ATP5MG and ATP5MGL and DMAC2L and NSF and ATP5F1A and ATP5F1B and ATP5F1C and ATP5F1D and ATP5F1E and ATP5PB and ATP5MC3 and ATP5ME and ATP5PF and ATP5PO and ATP5MF) or (ATP5PD and ATP5MG and ATP5MGL and DMAC2L and NSF and ATP5F1A and ATP5F1B and ATP5F1C and ATP5F1D and ATP5F1E and ATP5PB and ATP5MC3 and ATP5ME and ATP5PF and ATP5PO and ATP5MF) or (ATP5PD and ATP5MG and ATP5MGL and DMAC2L and NSF and ATP5F1A and ATP5F1B and ATP5F1C and ATP5F1D and ATP5F1E and ATP5PB and ATP5MC3 and ATP5ME and ATP5PF and ATP5PO and ATP5MF) or (ATP5PD and ATP5MG and ATP5MGL and DMAC2L and NSF and ATP5F1A and ATP5F1B and ATP5F1C and ATP5F1D and ATP5F1E and ATP5PB and ATP5MC3 and ATP5ME and ATP5PF and ATP5PO and ATP5MF) or (ATP5PD and ATP5MG and ATP5MGL and DMAC2L and NSF and ATP5F1A and ATP5F1B and ATP5F1C and ATP5F1D and ATP5F1E and ATP5PB and ATP5MC3 and ATP5ME and ATP5PF and ATP5PO and ATP5MF) or (ATP5PD and ATP5MG and ATP5MGL and DMAC2L and NSF and ATP5F1A and ATP5F1B and ATP5F1C and ATP5F1D and ATP5F1E and ATP5PB and ATP5MC3 and ATP5ME and ATP5PF and ATP5PO and ATP5MF) or (ATP5PD and ATP5MG and ATP5MGL and DMAC2L and NSF and ATP5F1A and ATP5F1B and ATP5F1C and ATP5F1D and ATP5F1E and ATP5PB and ATP5MC3 and ATP5ME and ATP5PF and ATP5PO and ATP5MF) or (ATP5PD and ATP5MG and ATP5MGL and DMAC2L and NSF and ATP5F1A and ATP5F1B and ATP5F1C and ATP5F1D and ATP5F1E and ATP5PB and ATP5MC3 and ATP5ME and ATP5PF and ATP5PO and ATP5MF) or (ATP5PD and ATP5MG and ATP5MGL and DMAC2L and NSF and ATP5F1A and ATP5F1B and ATP5F1C and ATP5F1D and ATP5F1E and ATP5PB and ATP5MC3 and ATP5ME and ATP5PF and ATP5PO and ATP5MF) or (ATP5PD and ATP5MG and ATP5MGL and DMAC2L and NSF and ATP5F1A and ATP5F1B and ATP5F1C and ATP5F1D and ATP5F1E and ATP5PB and ATP5MC3 and ATP5ME and ATP5PF and ATP5PO and ATP5MF) or (ATP5PD and ATP5MG and ATP5MGL and DMAC2L and NSF and ATP5F1A and ATP5F1B and ATP5F1C and ATP5F1D and ATP5F1E and ATP5PB and ATP5MC3 and ATP5ME and ATP5PF and ATP5PO and ATP5MF) or (ATP5PD and ATP5MG and ATP5MGL and DMAC2L and NSF and ATP5F1A and ATP5F1B and ATP5F1C and ATP5F1D and ATP5F1E and ATP5PB and ATP5MC3 and ATP5ME and ATP5PF and ATP5PO and ATP5MF) or (ATP5PD and ATP5MG and ATP5MGL and DMAC2L and NSF and ATP5F1A and ATP5F1B and ATP5F1C and ATP5F1D and ATP5F1E and ATP5PB and ATP5MC3 and ATP5ME and ATP5PF and ATP5PO and ATP5MF) or (ATP5PD and ATP5MG and ATP5MGL and DMAC2L and NSF and ATP5F1A and ATP5F1B and ATP5F1C and ATP5F1D and ATP5F1E and ATP5PB and ATP5MC3 and ATP5ME and ATP5PF and ATP5PO and ATP5MF) or (ATP5PD and ATP5MG and ATP5MGL and DMAC2L and NSF and ATP5F1A and ATP5F1B and ATP5F1C and ATP5F1D and ATP5F1E and ATP5PB and ATP5MC3 and ATP5ME and ATP5PF and ATP5PO and ATP5MF) or (ATP5PD and ATP5MG and ATP5MGL and DMAC2L and NSF and ATP5F1A and ATP5F1B and ATP5F1C and ATP5F1D and ATP5F1E and ATP5PB and ATP5MC3 and ATP5ME and ATP5PF and ATP5PO and ATP5MF) or (ATP5PD and ATP5MG and ATP5MGL and DMAC2L and NSF and ATP5F1A and ATP5F1B and ATP5F1C and ATP5F1D and ATP5F1E and ATP5PB and ATP5MC3 and ATP5ME and ATP5PF and ATP5PO and ATP5MF) or (ATP5PD and ATP5MG and ATP5MGL and DMAC2L and NSF and ATP5F1A and ATP5F1B and ATP5F1C and ATP5F1D and ATP5F1E and ATP5PB and ATP5MC3 and ATP5ME and ATP5PF and ATP5PO and ATP5MF) or (ATP5PD and ATP5MG and ATP5MGL and DMAC2L and NSF and ATP5F1A and ATP5F1B and ATP5F1C and ATP5F1D and ATP5F1E and ATP5PB and ATP5MC3 and ATP5ME and ATP5PF and ATP5PO and ATP5MF) or (ATP5PD and ATP5MG and ATP5MGL and DMAC2L and NSF and ATP5F1A and ATP5F1B and ATP5F1C and ATP5F1D and ATP5F1E and ATP5PB and ATP5MC3 and ATP5ME and ATP5PF and ATP5PO and ATP5MF) or (ATP5PD and ATP5MG and ATP5MGL and DMAC2L and NSF and ATP5F1A and ATP5F1B and ATP5F1C and ATP5F1D and ATP5F1E and ATP5PB and ATP5MC3 and ATP5ME and ATP5PF and ATP5PO and ATP5MF) or (ATP5PD and ATP5MG and ATP5MGL and DMAC2L and NSF and ATP5F1A and ATP5F1B and ATP5F1C and ATP5F1D and ATP5F1E and ATP5PB and ATP5MC3 and ATP5ME and ATP5PF and ATP5PO and ATP5MF) or (ATP5PD and ATP5MG and ATP5MGL and DMAC2L and NSF and ATP5F1A and ATP5F1B and ATP5F1C and ATP5F1D and ATP5F1E and ATP5PB and ATP5MC3 and ATP5ME and ATP5PF and ATP5PO and ATP5MF) or (ATP5PD and ATP5MG and ATP5MGL and DMAC2L and NSF and ATP5F1A and ATP5F1B and ATP5F1C and ATP5F1D and ATP5F1E and ATP5PB and ATP5MC3 and ATP5ME and ATP5PF and ATP5PO and ATP5MF) or (ATP5PD and ATP5MG and ATP5MGL and DMAC2L and NSF and ATP5F1A and ATP5F1B and ATP5F1C and ATP5F1D and ATP5F1E and ATP5PB and ATP5MC3 and ATP5ME and ATP5PF and ATP5PO and ATP5MF) or (ATP5PD and ATP5MG and ATP5MGL and DMAC2L and NSF and ATP5F1A and ATP5F1B and ATP5F1C and ATP5F1D and ATP5F1E and ATP5PB and ATP5MC3 and ATP5ME and ATP5PF and ATP5PO and ATP5MF) or (ATP5PD and ATP5MG and ATP5MGL and DMAC2L and NSF and ATP5F1A and ATP5F1B and ATP5F1C and ATP5F1D and ATP5F1E and ATP5PB and ATP5MC3 and ATP5ME and ATP5PF and ATP5PO and ATP5MF) or (ATP5PD and ATP5MG and ATP5MGL and DMAC2L and NSF and ATP5F1A and ATP5F1B and ATP5F1C and ATP5F1D and ATP5F1E and ATP5PB and ATP5MC3 and ATP5ME and ATP5PF and ATP5PO and ATP5MF) or (ATP5PD and ATP5MG and ATP5MGL and DMAC2L and NSF and ATP5F1A and ATP5F1B and ATP5F1C and ATP5F1D and ATP5F1E and ATP5PB and ATP5MC3 and ATP5ME and ATP5PF and ATP5PO and ATP5MF) or (ATP5PD and ATP5MG and ATP5MGL and DMAC2L and NSF and ATP5F1A and ATP5F1B and ATP5F1C and ATP5F1D and ATP5F1E and ATP5PB and ATP5MC3 and ATP5ME and ATP5PF and ATP5PO and ATP5MF) or (ATP5PD and ATP5MG and ATP5MGL and DMAC2L and NSF and ATP5F1A and ATP5F1B and ATP5F1C and ATP5F1D and ATP5F1E and ATP5PB and ATP5MC3 and ATP5ME and ATP5PF and ATP5PO and ATP5MF) or (ATP5PD and ATP5MG and ATP5MGL and DMAC2L and NSF and ATP5F1A and ATP5F1B and ATP5F1C and ATP5F1D and ATP5F1E and ATP5PB and ATP5MC3 and ATP5ME and ATP5PF and ATP5PO and ATP5MF) or (ATP5PD and ATP5MG and ATP5MGL and DMAC2L and NSF and ATP5F1A and ATP5F1B and ATP5F1C and ATP5F1D and ATP5F1E and ATP5PB and ATP5MC3 and ATP5ME and ATP5PF and ATP5PO and ATP5MF) or (ATP5PD and ATP5MG and ATP5MGL and DMAC2L and NSF and ATP5F1A and ATP5F1B and ATP5F1C and ATP5F1D and ATP5F1E and ATP5PB and ATP5MC3 and ATP5ME and ATP5PF and ATP5PO and ATP5MF) or (ATP5PD and ATP5MG and ATP5MGL and DMAC2L and NSF and ATP5F1A and ATP5F1B and ATP5F1C and ATP5F1D and ATP5F1E and ATP5PB and ATP5MC3 and ATP5ME and ATP5PF and ATP5PO and ATP5MF) or (ATP5PD and ATP5MG and ATP5MGL and DMAC2L and NSF and ATP5F1A and ATP5F1B and ATP5F1C and ATP5F1D and ATP5F1E and ATP5PB and ATP5MC3 and ATP5ME and ATP5PF and ATP5PO and ATP5MF) or (ATP5PD and ATP5MG and ATP5MGL and DMAC2L and NSF and ATP5F1A and ATP5F1B and ATP5F1C and ATP5F1D and ATP5F1E and ATP5PB and ATP5MC1 and ATP5ME and ATP5PF and ATP5PO and ATP5MF) or (ATP5PD and ATP5MG and ATP5MGL and DMAC2L and NSF and ATP5F1A and ATP5F1B and ATP5F1C and ATP5F1D and ATP5F1E and ATP5PB and ATP5MC1 and ATP5ME and ATP5PF and ATP5PO and ATP5MF) or (ATP5PD and ATP5MG and ATP5MGL and DMAC2L and NSF and ATP5F1A and ATP5F1B and ATP5F1C and ATP5F1D and ATP5F1E and ATP5PB and ATP5MC1 and ATP5ME and ATP5PF and ATP5PO and ATP5MF) or (ATP5PD and ATP5MG and ATP5MGL and DMAC2L and NSF and ATP5F1A and ATP5F1B and ATP5F1C and ATP5F1D and ATP5F1E and ATP5PB and ATP5MC1 and ATP5ME and ATP5PF and ATP5PO and ATP5MF) or (ATP5PD and ATP5MG and ATP5MGL and DMAC2L and NSF and ATP5F1A and ATP5F1B and ATP5F1C and ATP5F1D and ATP5F1E and ATP5PB and ATP5MC1 and ATP5ME and ATP5PF and ATP5PO and ATP5MF) or (ATP5PD and ATP5MG and ATP5MGL and DMAC2L and NSF and ATP5F1A and ATP5F1B and ATP5F1C and ATP5F1D and ATP5F1E and ATP5PB and ATP5MC1 and ATP5ME and ATP5PF and ATP5PO and ATP5MF) or (ATP5PD and ATP5MG and ATP5MGL and DMAC2L and NSF and ATP5F1A and ATP5F1B and ATP5F1C and ATP5F1D and ATP5F1E and ATP5PB and ATP5MC1 and ATP5ME and ATP5PF and ATP5PO and ATP5MF) or (ATP5PD and ATP5MG and ATP5MGL and DMAC2L and NSF and ATP5F1A and ATP5F1B and ATP5F1C and ATP5F1D and ATP5F1E and ATP5PB and ATP5MC1 and ATP5ME and ATP5PF and ATP5PO and ATP5MF) or (ATP5PD and ATP5MG and ATP5MGL and DMAC2L and NSF and ATP5F1A and ATP5F1B and ATP5F1C and ATP5F1D and ATP5F1E and ATP5PB and ATP5MC1 and ATP5ME and ATP5PF and ATP5PO and ATP5MF) or (ATP5PD and ATP5MG and ATP5MGL and DMAC2L and NSF and ATP5F1A and ATP5F1B and ATP5F1C and ATP5F1D and ATP5F1E and ATP5PB and ATP5MC1 and ATP5ME and ATP5PF and ATP5PO and ATP5MF) or (ATP5PD and ATP5MG and ATP5MGL and DMAC2L and NSF and ATP5F1A and ATP5F1B and ATP5F1C and ATP5F1D and ATP5F1E and ATP5PB and ATP5MC1 and ATP5ME and ATP5PF and ATP5PO and ATP5MF) or (ATP5PD and ATP5MG and ATP5MGL and DMAC2L and NSF and ATP5F1A and ATP5F1B and ATP5F1C and ATP5F1D and ATP5F1E and ATP5PB and ATP5MC1 and ATP5ME and ATP5PF and ATP5PO and ATP5MF) or (ATP5PD and ATP5MG and ATP5MGL and DMAC2L and NSF and ATP5F1A and ATP5F1B and ATP5F1C and ATP5F1D and ATP5F1E and ATP5PB and ATP5MC1 and ATP5ME and

Subsystem: Oxidative Phosphorylation